SRR9220611.asm1 (Gibbons-Lab/2021_microbiome_course_data): Cysteine Metabolism
Organism: an organism or community that the file does not name
20 reactions and 38 genes.
The model file names no subsystems; reactions are grouped by the subsystem or pathway that their identifiers have in BiGG, VMH, KEGG or MetaCyc, so a group may be only a fragment of its pathway.

reaction | equation | compartment | EC | gene rule | PMID
3SALATAi: 3-sulfino-alanine transaminase (irreversible) | 3-Sulfino-L-alanine + 2-Oxoglutarate + H+ <=> 3-Sulfinopyruvate + L-Glutamate | cytosol | 2.6.1.1 | k141_37_20 or k141_52_112 or k141_88_61 | -
AMPTASECG: Alanyl aminopeptidase (cys-gly) | Cys Gly + H2O => L-Cysteine + Glycine | cytosol | 3.4.11.1, 3.4.11.2, 3.4.11.23, 3.4.13.-, 3.4.13.18 | k141_105_65 or k141_109_12 or k141_79_27 or k141_88_65 or k141_94_76 or k141_94_83 or (k141_79_27 and k141_79_338) | -
CYSDS: Cysteine Desulfhydrase | L-Cysteine + H2O => Hydrogen sulfide + Ammonium + Pyruvate | cytosol | 4.4.1.1, 4.4.1.28, 4.4.1.8 | k141_104_8 or k141_29_348 or k141_29_56 or k141_57_72 or k141_62_48 or k141_71_116 | -
CYSS: Cysteine synthase | O-Acetyl-L-serine + Hydrogen sulfide => Acetate + L-Cysteine + H+ | cytosol | 2.5.1.47, 2.5.1.65 | k141_105_40 or k141_105_46 | -
CYSDSF: Cysteine desulfurase | L-Cysteine <=> L-Alanine + Sulfur | cytosol | - | k141_94_83 | -
CYSTA: Cysteine transaminase | 2-Oxoglutarate + L-Cysteine => L-Glutamate + Mercaptopyruvate | cytosol | 2.6.1.1, 2.6.1.3 | k141_105_146 or k141_37_20 or k141_52_112 or k141_88_61 | -
MCPST: 3-mercaptopyruvate sulfurtransferase | Hydrogen cyanide + Mercaptopyruvate => H+ + Pyruvate + Thiocyanate | cytosol | 2.8.1.2 | k141_29_213 or k141_94_74 | -
CYSS_2: Cysteine synthase | O-Acetyl-L-serine + Hydrogen sulfide => Acetate + L-Cysteine + H+ | cytosol | 2.5.1.47, 2.5.1.65 | k141_105_46 | -
ASPA2 | 3-Sulfino-L-alanine + 2-Oxoglutarate + H+ => 3-Sulfinopyruvate + L-Glutamate | cytosol | - | k141_105_146 | -
CYSDDS: D-cysteine desulfhydrase | D-Cysteine + H2O => Hydrogen sulfide + Ammonium + Pyruvate | cytosol | 4.4.1.15 | k141_29_56 | -
SADT2: Sulfate adenyltransferase | ATP + GTP + H2O + Sulfate => Adenosine 5'-phosphosulfate + GDP + Phosphate + Diphosphate | cytosol | 2.7.7.4 | k141_71_418 and k141_71_419 | -
ADSK: Adenylyl-sulfate kinase | Adenosine 5'-phosphosulfate + ATP => ADP + H+ + 3'-Phosphoadenylyl sulfate | cytosol | 2.7.1.25 | k141_71_419 or k141_71_420 or (k141_71_418 and k141_71_419) | -
PAPSR: Phosphoadenylyl-sulfate reductase (thioredoxin) | 3'-Phosphoadenylyl sulfate + Reduced thioredoxin => 2 H+ + Adenosine 3',5'-bisphosphate + Sulfite + Oxidized thioredoxin | cytosol | 1.8.4.8 | k141_106_47 or k141_14_46 or k141_19_17 or k141_71_407 or k141_95_6 or (k141_19_17 and k141_71_407) or (k141_71_407 and k141_95_6) | -
BPNT: 3',5'-bisphosphate nucleotidase | H2O + Adenosine 3',5'-bisphosphate => AMP + Phosphate | cytosol | 3.1.3.7, 3.1.3.97 | k141_61_12 or k141_71_426 | -
SULR: Sulfite reductase (NADPH2) | 5 H+ + 3 NADPH + Sulfite => 3 H2O + Hydrogen sulfide + 3 NADP+ | cytosol | 1.8.1.2 | k141_71_405 or k141_71_406 or (k141_71_405 and k141_71_406) | -
PAPSR2: Phosphoadenylyl-sulfate reductase (glutaredoxin) | Glutaredoxin (reduced) + 3'-Phosphoadenylyl sulfate => Glutaredoxin (oxidized) + 2 H+ + Adenosine 3',5'-bisphosphate + Sulfite | cytosol | 1.8.4.8 | k141_23_38 or k141_29_315 or k141_71_407 or k141_83_82 or (k141_23_38 and k141_71_407) or (k141_29_315 and k141_71_407) or (k141_71_407 and k141_81_37) or (k141_71_407 and k141_83_82) | -
SERAT: Serine O-acetyltransferase | Acetyl-CoA + L-Serine <=> O-Acetyl-L-serine + CoA | cytosol | 2.3.1.30 | k141_83_85 | -
AHSERL4: Cysteine synthase  Thiosulfate | O-Acetyl-L-serine + Reduced thioredoxin + Thiosulfate => Acetate + L-Cysteine + H+ + Sulfite + Oxidized thioredoxin | cytosol | 2.5.1.47, 2.5.1.49, 4.2.99.8 | k141_105_40 or k141_105_46 | -
SLCYSS: O-acetyl-L-serine sulfhydrylase | O-Acetyl-L-serine + Thiosulfate => Acetate + S-Sulfo-L-cysteine | cytosol | 2.5.1.47 | k141_105_40 or k141_105_46 or k141_57_72 | -
SCYSSL: S-sulfo-L-cysteine sulfite lyase | 2 Reduced glutathione + S-Sulfo-L-cysteine => L-Cysteine + Oxidized glutathione + H+ + Sulfite | cytosol | - | - | -